One subsystem of iPSC_DA (opencobra/cobratoolbox), a genome-scale metabolic model of Homo sapiens: 8 reactions and 5 genes.

1. Glutamine Phosphoribosyldiphosphate Amidotransferase, EC 2.4.2.14
   H2O + L-Glutamine + 5-Phospho-Alpha-D-Ribose 1-Diphosphate → L-Glutamate + Diphosphate + 5-Phospho-Beta-D-Ribosylamine  (cytosol)
   Genes: PPAT

2. Phosphoribosylglycinamide Synthase, EC 6.3.4.13
   ATP + Glycine + 5-Phospho-Beta-D-Ribosylamine → H+ + ADP + Orthophosphate + N1-(5-Phospho-D-Ribosyl)Glycinamide  (cytosol)
   Genes: (GART) or (GART)

3. Phosphoribosylglycinamide Formyltransferase, EC 2.1.2.2
   10-Formyltetrahydrofolate + N1-(5-Phospho-D-Ribosyl)Glycinamide ⇌ H+ + 5,6,7,8-Tetrahydrofolate + N2-Formyl-N1-(5-Phospho-D-Ribosyl)Glycinamide  (cytosol)
   Genes: (GART) or (GART)

4. Phosphoribosylformylglycinamidine Synthase, EC 6.3.5.3
   H2O + ATP + L-Glutamine + N2-Formyl-N1-(5-Phospho-D-Ribosyl)Glycinamide → H+ + ADP + Orthophosphate + L-Glutamate + 2-(Formamido)-N1-(5-Phospho-D-Ribosyl)Acetamidine  (cytosol)
   Genes: PFAS

5. 2- (Formamido)-N1- (5-Phosphoribosyl)Acetamidine Cyclo-Ligase (ADP-Forming)
   ATP + 2-(Formamido)-N1-(5-Phospho-D-Ribosyl)Acetamidine → 2 H+ + ADP + Orthophosphate + 5-Amino-1-(5-Phospho-D-Ribosyl)Imidazole  (cytosol)
   Genes: GART

6. Phosphoribosylaminoimidazole Carboxylase, EC 4.1.1.21
   CO2 + 5-Amino-1-(5-Phospho-D-Ribosyl)Imidazole ⇌ H+ + 5-Amino-1-(5-Phospho-D-Ribosyl)Imidazole-4-Carboxylate  (cytosol)
   Genes: PAICS

7. Phosphoribosylaminoimidazolesuccinocarboxamide Synthase
   ATP + L-Aspartate + 5-Amino-1-(5-Phospho-D-Ribosyl)Imidazole-4-Carboxylate → H+ + ADP + Orthophosphate + (S)-2-[5-Amino-1-(5-Phospho-D-Ribosyl)Imidazole-4-Carboxamido]Succinate  (cytosol)
   Genes: PAICS

8. Adenylosuccinate Lyase
   (S)-2-[5-Amino-1-(5-Phospho-D-Ribosyl)Imidazole-4-Carboxamido]Succinate → Fumarate + 5-Amino-1-(5-Phospho-D-Ribosyl)Imidazole-4-Carboxamide  (cytosol)
   Genes: (ADSL) or (ADSL)

Genes: ADSL, PAICS, GART, PPAT, PFAS

Subsystem: Purine synthesis